Purine and Pyrimidine Biosynthesis in Limosilactobacillus reuteri
Subsystem of Lreu_merged (Lactobacillus_reuteri_MM41A_GEM), a genome-scale metabolic model of Limosilactobacillus reuteri. It holds 24 reactions and 28 genes.
The model file names no subsystems; reactions are grouped by the subsystem or pathway that their identifiers have in BiGG, VMH, KEGG or MetaCyc, so a group may be only a fragment of its pathway.

reaction | equation | compartment | EC | gene rule | PMID
ASPCT: Aspartate carbamoyltransferase | L-Aspartate + Carbamoyl phosphate => N-Carbamoyl-L-aspartate + H+ + Phosphate | cytosol | 2.1.3.2 | (b4244_missing and MBLCLPDI_00129) or MBLCLPDI_00129 | -
DHORTS: Dihydroorotase | (S)-Dihydroorotate + H2O <=> N-Carbamoyl-L-aspartate + H+ | cytosol | 3.5.2.3 | MBLCLPDI_00130 | -
CTPS2: CTP synthase (glutamine) | ATP + L-Glutamine + H2O + UTP => ADP + CTP + L-Glutamate + 2 H+ + Phosphate | cytosol | 6.3.4.2 | MBLCLPDI_00248 | -
DHORDi: Dihydoorotic acid dehydrogenase  irreversible | (S)-Dihydroorotate + O2 <=> Hydrogen peroxide + Orotate | cytosol | 1.3.99.11 | (LLMG_RS05610_missing and MBLCLPDI_00131) or LLMG_RS04850_missing | -
ORPT: Orotate phosphoribosyltransferase | Orotidine 5'-phosphate + Diphosphate <=> Orotate + 5-Phospho-alpha-D-ribose 1-diphosphate | cytosol | 2.4.2.10 | MBLCLPDI_00133 | -
GLUPRT: Glutamine phosphoribosyldiphosphate amidotransferase | L-Glutamine + H2O + 5-Phospho-alpha-D-ribose 1-diphosphate => L-Glutamate + Diphosphate + 5-Phospho-beta-D-ribosylamine | cytosol | 2.4.2.14 | MBLCLPDI_00147 | -
PRAGSr: Phosphoribosylglycinamide synthase | ATP + Glycine + 5-Phospho-beta-D-ribosylamine => ADP + N1-(5-Phospho-D-ribosyl)glycinamide + H+ + Phosphate | cytosol | 6.3.4.13 | MBLCLPDI_00151 | -
GARFT: Phosphoribosylglycinamide formyltransferase | 10-Formyltetrahydrofolate + N1-(5-Phospho-D-ribosyl)glycinamide <=> N2-Formyl-N1-(5-phospho-D-ribosyl)glycinamide + H+ + 5,6,7,8-Tetrahydrofolate | cytosol | 2.1.2.2 | MBLCLPDI_00149 | -
PRFGS: phosphoribosylformylglycinamidine synthase | ATP + N2-Formyl-N1-(5-phospho-D-ribosyl)glycinamide + L-Glutamine + H2O => ADP + 2-(Formamido)-N1-(5-phospho-D-ribosyl)acetamidine + L-Glutamate + 2 H+ + Phosphate | cytosol | 6.3.5.3 | (MBLCLPDI_00145 and LLMG_RS04955_missing and MBLCLPDI_00146) or (MBLCLPDI_00146 and MBLCLPDI_00145 and lp_2726_missing) | -
PRAIS: Phosphoribosylaminoimidazole synthase | ATP + 2-(Formamido)-N1-(5-phospho-D-ribosyl)acetamidine => ADP + 5-amino-1-(5-phospho-D-ribosyl)imidazole + H+ + Phosphate | cytosol | 6.3.3.1 | MBLCLPDI_00148 | -
AIRC2: Phosphoribosylaminoimidazole carboxylase | 5-amino-1-(5-phospho-D-ribosyl)imidazole + ATP + Bicarbonate => 5-phosphoribosyl-5-carboxyaminoimidazole + ADP + H+ + Phosphate | cytosol | 6.3.4.18 | MBLCLPDI_00141 | -
AIRC3: Phosphoribosylaminoimidazole carboxylase (mutase rxn) | 5-amino-1-(5-phospho-D-ribosyl)imidazole-4-carboxylate <=> 5-phosphoribosyl-5-carboxyaminoimidazole | cytosol | 5.4.99.18 | MBLCLPDI_00140 | -
AICART: Phosphoribosylaminoimidazolecarboxamide formyltransferase | 10-Formyltetrahydrofolate + 5-Amino-1-(5-Phospho-D-ribosyl)imidazole-4-carboxamide <=> 5-Formamido-1-(5-phospho-D-ribosyl)imidazole-4-carboxamide + 5,6,7,8-Tetrahydrofolate | cytosol | 2.1.2.3 | MBLCLPDI_00150 | -
IMPC: IMP cyclohydrolase | H2O + IMP <=> 5-Formamido-1-(5-phospho-D-ribosyl)imidazole-4-carboxamide | cytosol | 2.1.2.3, 3.5.4.10 | MBLCLPDI_00150 | -
OMPDC: Orotidine-5'-phosphate decarboxylase | H+ + Orotidine 5'-phosphate => CO2 + UMP | cytosol | 4.1.1.23 | MBLCLPDI_00132 | -
PRASCSi: Phosphoribosylaminoimidazolesuccinocarboxamide synthase | 5-amino-1-(5-phospho-D-ribosyl)imidazole-4-carboxylate + L-Aspartate + ATP <=> (S)-2-[5-Amino-1-(5-phospho-D-ribosyl)imidazole-4-carboxamido]succinate + ADP + H+ + Phosphate | cytosol | 6.3.2.6 | MBLCLPDI_00143 | -
ADSL2r: Adenylosuccinate lyase | (S)-2-[5-Amino-1-(5-phospho-D-ribosyl)imidazole-4-carboxamido]succinate => 5-Amino-1-(5-Phospho-D-ribosyl)imidazole-4-carboxamide + Fumarate | cytosol | 4.3.2.2 | MBLCLPDI_00142 | -
ADSL1r: Adenylsuccinate lyase | N6-(1,2-Dicarboxyethyl)-AMP => AMP + Fumarate | cytosol | 4.3.2.2 | MBLCLPDI_00142 | -
ADSS: Adenylosuccinate synthase | L-Aspartate + GTP + IMP => N6-(1,2-Dicarboxyethyl)-AMP + GDP + 2 H+ + Phosphate | cytosol | 6.3.4.4 | MBLCLPDI_00074 | -
GK2: Guanylate kinase  GMPdATP | DATP + GMP <=> DADP + GDP | cytosol | 2.7.4.8 | MBLCLPDI_01308 or MBLCLPDI_01794 | -
GMPR: GMP reductase | GMP + 2 H+ + Nicotinamide adenine dinucleotide phosphate - reduced => IMP + Nicotinamide adenine dinucleotide phosphate + Ammonium | cytosol | 1.7.1.7 | MBLCLPDI_00073 | -
IMPD: IMP dehydrogenase | H2O + IMP + Nicotinamide adenine dinucleotide => H+ + Nicotinamide adenine dinucleotide - reduced + Xanthosine 5'-phosphate | cytosol | 1.1.1.205 | MBLCLPDI_00122 | -
GMPS2: GMP synthase | ATP + L-Glutamine + H2O + Xanthosine 5'-phosphate => AMP + L-Glutamate + GMP + 2 H+ + Diphosphate | cytosol | 6.3.5.2 | MBLCLPDI_01772 | -
GMPS: GMP synthase | ATP + Ammonium + Xanthosine 5'-phosphate => AMP + GMP + 2 H+ + Diphosphate | cytosol | 6.3.5.2 | MBLCLPDI_01772 | -